Cardiolipin Biosynthesis CL(8:0/14:0/i-15:0/18:0) (SMP0674640)

Organism: Rattus norvegicus
Category: Metabolite Pathway / Metabolic
Propagated by homology from SMP0230395

Summary
Cardiolipin (CL) is an important component of the inner mitochondrial membrane where it constitutes about 20% of the total lipid composition. It is essential for the optimal function of numerous enzymes that are involved in mitochondrial energy metabolism (Wikipedia). Cardiolipin biosynthesis occurs mainly in the mitochondria, but there also exists an alternative synthesis route for CDP-diacylglycerol that takes place in the endoplasmic reticulum. This second route may supplement this pathway. All membrane-localized enzymes are coloured dark green in the image. First, dihydroxyacetone phosphate (or glycerone phosphate) from glycolysis is used by the cytosolic enzyme glycerol-3-phosphate dehydrogenase [NAD(+)] to synthesize sn-glycerol 3-phosphate. Second, the mitochondrial outer membrane enzyme glycerol-3-phosphate acyltransferase esterifies an acyl-group to the sn-1 position of sn-glycerol 3-phosphate to form 1-acyl-sn-glycerol 3-phosphate (lysophosphatidic acid or LPA). Third, the enzyme 1-acyl-sn-glycerol-3-phosphate acyltransferase converts LPA into phosphatidic acid (PA or 1,2-diacyl-sn-glycerol 3-phosphate) by esterifying an acyl-group to the sn-2 position of the glycerol backbone. PA is then transferred to the inner mitochondrial membrane to continue cardiolipin synthesis. Fourth, magnesium-dependent phosphatidate cytidylyltransferase catalyzes the conversion of PA into CDP-diacylglycerol. Fifth, CDP-diacylglycerol--glycerol-3-phosphate 3-phosphatidyltransferase synthesizes phosphatidylglycerophosphate (PGP). Sixth, phosphatidylglycerophosphatase and protein-tyrosine phosphatase dephosphorylates PGP to form phosphatidylglycerol (PG). Last, cardiolipin synthase catalyzes the synthesis of cardiolipin by transferring a phosphatidyl group from a second CDP-diacylglycerol to PG. It requires a divalent metal cation cofactor.

References
PMID 15057822, PMID 22673903, PMID 15489334, PMID 15632090